# Degradation of aromatic compounds - Paenibacillus mucilaginosus K02
KEGG pathway pmw01220
Organism: Paenibacillus mucilaginosus K02 (Prokaryotes > Bacteria > Bacilli > Paenibacillus)
The steps and any description are KEGG's general ones. This genome's genes are matched to them by orthology.
Class: Pathway map

## Reactions
  Catechol => 2-Hydroxymuconate semialdehyde. Catechol + Oxygen <=> 2-Hydroxymuconate semialdehyde (R00816, EC 1.13.11.2). Catalysed by catechol 2,3-dioxygenase: B2K_34140.
  2-Hydroxymuconate <=> gamma-Oxalocrotonate (R03966, EC 5.3.2.6). Catalysed by 4-oxalocrotonate tautomerase: B2K_08545.
  4-Hydroxy-2-oxopentanoate => Pyruvate + Acetaldehyde. Acetaldehyde + Pyruvate <=> 4-Hydroxy-2-oxopentanoate (R00750, EC 4.1.3.39). Catalysed by 4-hydroxy 2-oxovalerate aldolase: B2K_02290.
  Acetaldehyde => Acetyl-CoA. Acetaldehyde + CoA + NAD+ <=> Acetyl-CoA + NADH + H+ (R00228, EC 1.2.1.10). Catalysed by acetaldehyde dehydrogenase / alcohol dehydrogenase: B2K_08885.
  4-Methylcatechol => 2-Hydroxy-5-methyl-cis,cis-muconic semialdehyde. 4-Methylcatechol + Oxygen <=> 2-Hydroxy-5-methyl-cis,cis-muconic semialdehyde (R05295, EC 1.13.11.2). Catalysed by catechol 2,3-dioxygenase: B2K_34140.
  2-Hydroxy-5-methyl-cis,cis-muconate <=> 2-Oxo-5-methyl-cis-muconate (R05389, EC 5.3.2.6). Catalysed by 4-oxalocrotonate tautomerase: B2K_08545.
  trans-Cinnamate => cis-3-(3-Carboxyethenyl)-3,5-cyclohexadiene-1,2-diol. trans-Cinnamate + Oxygen + NADH + H+ <=> cis-3-(3-Carboxyethenyl)-3,5-cyclohexadiene-1,2-diol + NAD+ (R06783, EC 1.14.12.19). Catalysed by 3-phenylpropionate/trans-cinnamate dioxygenase ferredoxin component: B2K_20075.
  2-Oxo-2,3-dihydrofuran-5-acetate => 3-Oxoadipate. 2-Oxo-2,3-dihydrofuran-5-acetate + H2O <=> 3-Oxoadipate (R02991, EC 3.1.1.24). Catalysed by 3-oxoadipate enol-lactonase: B2K_13310.
  2-Carboxy-2,5-dihydro-5-oxofuran-2-acetate => 2-Oxo-2,3-dihydrofuran-5-acetate. 2-Carboxy-2,5-dihydro-5-oxofuran-2-acetate <=> 2-Oxo-2,3-dihydrofuran-5-acetate + CO2 (R03470, EC 4.1.1.44). Catalysed by 4-carboxymuconolactone decarboxylase: B2K_13770, B2K_13775.
  2,3-Dihydroxytoluene => 2-Hydroxy-6-keto-2,4-heptadienoate. 2,3-Dihydroxytoluene + Oxygen <=> 2-Hydroxy-6-keto-2,4-heptadienoate (R04089, EC 1.13.11.2). Catalysed by catechol 2,3-dioxygenase: B2K_34140.
  Phenol => 4-Hydroxybenzoate. 4-Hydroxybenzoate <=> Phenol + CO2 (R01238, EC 4.1.1.61). Catalysed by flavin prenyltransferase: B2K_15340.
  4-Hydroxyphenylacetate => 3,4-Dihydroxyphenylacetate. 4-Hydroxyphenylacetate + Oxygen + NADH + H+ <=> 3,4-Dihydroxyphenylacetate + NAD+ + H2O (R02698, EC 1.14.14.9). Catalysed by 4-hydroxyphenylacetate 3-monooxygenase: B2K_22570.
  3-Vinylcatechol => 2-Hydroxy-6-oxoocta-2,4,7-trienoate. 3-Vinylcatechol + Oxygen <=> 2-Hydroxy-6-oxoocta-2,4,7-trienoate (R05404, EC 1.13.11.2). Catalysed by catechol 2,3-dioxygenase: B2K_34140.
  Phenylpropanoate => cis-3-(Carboxy-ethyl)-3,5-cyclo-hexadiene-1,2-diol. Phenylpropanoate + Oxygen + NADH + H+ <=> cis-3-(Carboxy-ethyl)-3,5-cyclo-hexadiene-1,2-diol + NAD+ (R06782, EC 1.14.12.19). Catalysed by 3-phenylpropionate/trans-cinnamate dioxygenase ferredoxin component: B2K_20075.
  1-Hydroxymethylnaphthalene => 1-Naphthaldehyde. 1-Hydroxymethylnaphthalene + NAD+ <=> 1-Naphthaldehyde + NADH + H+ (R06917, EC 1.1.1.1). Catalysed by S-(hydroxymethyl)glutathione dehydrogenase / alcohol dehydrogenase: B2K_03685, B2K_24895, B2K_25720; acetaldehyde dehydrogenase / alcohol dehydrogenase: B2K_08885.
  (2-Naphthyl)methanol => 2-Naphthaldehyde. (2-Naphthyl)methanol + NAD+ <=> 2-Naphthaldehyde + NADH + H+ (R06927, EC 1.1.1.1). Catalysed by S-(hydroxymethyl)glutathione dehydrogenase / alcohol dehydrogenase: B2K_03685, B2K_24895, B2K_25720; acetaldehyde dehydrogenase / alcohol dehydrogenase: B2K_08885.
